Organism: Mus musculus
Category: Metabolic
Propagated by homology from PW019471

Description:
A triglyceride (TG, triacylglycerol, TAG, or triacylglyceride) is an ester derived from glycerol and three fatty acids. Triglycerides are the main constituents of body fat in humans and other animals, as well as vegetable fat. They are also present in the blood to enable the bidirectional transference of adipose fat and blood glucose from the liver, and are a major component of human skin oils (Wikipedia). De novo biosynthesis of triglycerides is also known as the phosphatidic acid pathway, and it is mainly associated with the liver and adipose tissue. All membrane-localized enzymes are coloured dark green in the image. First, dihydroxyacetone phosphate (or glycerone phosphate) from glycolysis is used by the cytosolic enzyme glycerol-3-phosphate dehydrogenase [NAD(+)] to synthesize sn-glycerol 3-phosphate. Second, the mitochondrial outer membrane enzyme glycerol-3-phosphate acyltransferase esterifies an acyl-group to the sn-1 position of sn-glycerol 3-phosphate to form 1-acyl-sn-glycerol 3-phosphate (lysophosphatidic acid or LPA). The next three steps are localized to the endoplasmic reticulum membrane. The enzyme 1-acyl-sn-glycerol-3-phosphate acyltransferase converts LPA into phosphatidic acid (1,2-diacyl-sn-glycerol 3-phosphate) by esterifying an acyl-group to the sn-2 position of the glycerol backbone. Next, magnesium-dependent phosphatidate phosphatase catalyzes the conversion of phosphatidic acid into diacylglycerol. Last, the enzyme diacylglycerol O-acyltransferase synthesizes triacylglycerol from diacylglycerol and a fatty acyl-CoA.

Proteins:
Diacylglycerol O-acyltransferase 1 (Dgat1, Q9Z2A7); Glycerol-3-phosphate acyltransferase 1, mitochondrial (Gpam, Q61586); Phosphatidate phosphatase LPIN1 (Lpin1, Q91ZP3); 1-acyl-sn-glycerol-3-phosphate acyltransferase beta (Agpat2, Q8K3K7); Glycerol-3-phosphate dehydrogenase [NAD(+)], cytoplasmic (Gpd1, P13707)

Metabolites:
Coenzyme A; DG(18:0/18:2(9Z,12Z)/0:0); Dihydroxyacetone phosphate; Eicosatetraenoyl-CoA; Glycerol 3-phosphate; Hydrogen Ion; LPA(18:0/0:0); Linoleoyl-CoA; NAD; NADH; PA(18:0/18:2(9Z,12Z)); Phosphate; Stearoyl-CoA; TG(18:0/18:2(9Z,12Z)/20:4(8Z,11Z,14Z,17Z)); Water

Reactions:
1. NADH + Dihydroxyacetone phosphate + Hydrogen Ion => NAD + Glycerol 3-phosphate; enzyme: Glycerol-3-phosphate dehydrogenase [NAD(+)], cytoplasmic (Gpd1)
2. Stearoyl-CoA + Glycerol 3-phosphate => Coenzyme A + LPA(18:0/0:0); enzyme: Glycerol-3-phosphate acyltransferase 1, mitochondrial (Gpam)
3. Transport: LPA(18:0/0:0) [Mitochondrial Outer Membrane] => LPA(18:0/0:0) [Endoplasmic Reticulum Membrane]
4. Linoleoyl-CoA + LPA(18:0/0:0) => Coenzyme A + PA(18:0/18:2(9Z,12Z)); enzyme: 1-acyl-sn-glycerol-3-phosphate acyltransferase beta (Agpat2)
5. Water + PA(18:0/18:2(9Z,12Z)) => DG(18:0/18:2(9Z,12Z)/0:0) + Phosphate; enzyme: Phosphatidate phosphatase LPIN1 (Lpin1)
6. DG(18:0/18:2(9Z,12Z)/0:0) + Eicosatetraenoyl-CoA => Coenzyme A + TG(18:0/18:2(9Z,12Z)/20:4(8Z,11Z,14Z,17Z)); enzyme: Diacylglycerol O-acyltransferase 1 (Dgat1)

Linked pathways:
Glycolysis via Dihydroxyacetone phosphate

References:
PMID 8944226

Pathway: De Novo Triacylglycerol Biosynthesis TG(18:0/18:2(9Z,12Z)/20:4(8Z,11Z,14Z,17Z)) (SMP0065876, PW066886)